One subsystem of EbieneusiH348 (maureencarey/paradigm), a genome-scale metabolic model of an organism or community that the file does not name: 6 reactions and 10 genes.
The model file names no subsystems; reactions are grouped by the subsystem or pathway that their identifiers have in BiGG, VMH, KEGG or MetaCyc, so a group may be only a fragment of its pathway.

1. Thioredoxin reductase (NADPH), EC 1.6.4.5, 1.8.1.9
   H+ + NADPH + Oxidized thioredoxin -> NADP+ + Reduced thioredoxin  (cytosol)
   Genes: EBI_23975-t26_1-p1

2. Hydrogenase (Demethylmenaquinone-8: 2 protons) (periplasm), EC 1.18.99.1
   2-Demethylmenaquinone 8 [cytosol] + Hydrogen [cytosol] + 2 H+ [cytosol] -> 2-Demethylmenaquinol 8 [cytosol] + 2 H+ [periplasm]
   Genes: EBI_23734-t26_1-p1 or EBI_26705-t26_1-p1

3. Cytochrome oxidase bd (ubiquinol-8: 2 protons)
   2 H+ [cytosol] + 0.5 O2 [cytosol] + Ubiquinol-8 [cytosol] -> H2O [cytosol] + 2 H+ [extracellular space] + Ubiquinone-8 [cytosol]
   Genes: EBI_27106-t26_1-p1

4. Calcium transport via ABC system, EC 3.6.3.8
   ATP [cytosol] + Calcium [extracellular space] + H2O [cytosol] -> ADP [cytosol] + Calcium [cytosol] + H+ [cytosol] + Phosphate [cytosol]
   Genes: EBI_21689-t26_1-p1 or EBI_22760-t26_1-p1

5. ATP synthase (four protons for one ATP), EC 3.6.3.14
   ADP [cytosol] + 4 H+ [extracellular space] + Phosphate [cytosol] -> ATP [cytosol] + H2O [cytosol] + 3 H+ [cytosol]
   Genes: (EBI_22817-t26_1-p1 and EBI_22869-t26_1-p1 and EBI_26472-t26_1-p1 and EBI_27254-t26_1-p1) or (EBI_22817-t26_1-p1 and EBI_22869-t26_1-p1 and EBI_27254-t26_1-p1) or (EBI_22817-t26_1-p1 and EBI_26472-t26_1-p1 and EBI_27254-t26_1-p1) or (EBI_22817-t26_1-p1 and EBI_27254-t26_1-p1) or EBI_22817-t26_1-p1

6. Hydrogenase (ubiquinone-8: 2 protons)
   Hydrogen [cytosol] + 2 H+ [cytosol] + Ubiquinone-8 [cytosol] -> 2 H+ [extracellular space] + Ubiquinol-8 [cytosol]

Subsystem: Oxidative Phosphorylation